Cell wall biosynthesis in Helicobacter pylori NQ315
Subsystem of AGORA2 Helicobacter pylori NQ315, a genome-scale metabolic model of Helicobacter pylori NQ315, version 2.01. It holds 35 reactions and 26 genes.
Reactions are grouped by the subsystem they have in other AGORA2 strains.

1. R07384
   CMP + 2 proton + Plasmenylethanolamine <-> 1-Alkenyl-2-acylglycerol + CDP-ethanolamine(1-)  (cytoplasm)
   Genes: WP_000967171.1 or HPNQ315_RS07660

2. Ethanolamine ammonia-lyase, EC 4.3.1.7
   Ethanolamine -> Acetaldehyde + Ammonium  (cytoplasm)
   Genes: HPNQ315_RS04760 or WP_000893807.1

3. glucosamine-1-phosphate N-acetyltransferase, EC 2.3.1.157
   Acetyl-CoA + D-Glucosamine 1-phosphate -> N-Acetyl-D-glucosamine 1-phosphate + Coenzyme A + proton  (cytoplasm)
   Genes: 981212.3.1398_5_4.peg

4. glutamine synthetase (uaaAgld), EC 6.3.1.2
   ATP + Ammonium + Undecaprenyl-diphospho-N-acetylmuramoyl-(N-acetylglucosamine)-L-alanyl-D-glutamyl-L-lysyl-D-alanyl-D-alanine -> ADP + proton + hydrogenphosphate + Undecaprenyl-diphospho-N-acetylmuramoyl-(N-acetylglucosamine)-L-alanyl-D-glutaminyl-L-lysyl-D-alanyl-D-alanine  (cytoplasm)
   Genes: HPNQ315_RS05200

5. Hexadecanoyl(palmitoyl)-glycerol-3-phosphate O-acyltransferase
   Glycerol 3-phosphate + fa6coa,Iso-C16:0 CoA Isohexadecanoyl-CoA <-> 1-hexadecanoyl-sn-glycerol 3-phosphate + Coenzyme A  (cytoplasm)
   Genes: WP_001872470.1 or (HPNQ315_RS03435 and HPNQ315_RS00645)

6. phosphoglucosamine mutase, EC 5.4.2.10
   D-Glucosamine 1-phosphate <-> D-Glucosamine 6-phosphate  (cytoplasm)
   Genes: 981212.3.452_3.peg or 981212.3.937_3.peg

7. Stearoyl-glycerol-3-phosphate O-acyltransferase
   Glycerol 3-phosphate + Stearoyl-CoA (n-C18:0CoA) -> 1-octadecanoyl-sn-glycerol 3-phosphate + Coenzyme A  (cytoplasm)
   Genes: WP_001872470.1 or (HPNQ315_RS03435 and HPNQ315_RS00645)

8. Tetradecanoyl-CoA(myristoyl)-glycerol-3-phosphate O-acyltransferase
   Glycerol 3-phosphate + Tetradecanoyl-CoA (n-C14:0CoA) <-> 1-tetradecanoyl-sn-glycerol 3-phosphate + Coenzyme A  (cytoplasm)
   Genes: WP_001872470.1 or (HPNQ315_RS03435 and HPNQ315_RS00645)

9. DTDP-4-Dehydrorhamnose 3, 5-Epimerase, EC 5.1.3.13
   dTDP-4-dehydro-6-deoxy-alpha-D-glucose(2-) -> dTDP-4-dehydro-6-deoxy-L-mannose(2-)  (cytoplasm)

10. myristoyl-lipoteichoic acid synthesis (n=24), linked, N-acetylglucosamine substituted, EC 2.7.8.-
   Myristoyllipoteichoic acid (n=24), linked, unsubstituted + 24 UDP-N-acetyl-alpha-D-glucosamine(2-) <-> 24 proton + Myristoyllipoteichoic acid (n=24), linked, N-acetyl-D-glucosamine + 24 UDP  (cytoplasm)
   Genes: HPNQ315_RS02890

11. palmitoyl-lipoteichoic acid synthesis (n=24), linked, N-acetylglucosamine substituted, EC 2.7.8.-
   Palmitoyllipoteichoic acid (n=24), linked, unsubstituted + 24 UDP-N-acetyl-alpha-D-glucosamine(2-) <-> 24 proton + Palmitoyllipoteichoic acid (n=24), linked, N-acetyl-D-glucosamine + 24 UDP  (cytoplasm)
   Genes: HPNQ315_RS02890

12. stearoyl-lipoteichoic acid synthesis (n=24), linked, N-acetylglucosamine substituted, EC 2.7.8.-
   Stearoyllipoteichoic acid (n=24), linked, unsubstituted + 24 UDP-N-acetyl-alpha-D-glucosamine(2-) <-> 24 proton + Stearoyllipoteichoic acid (n=24), linked, N-acetyl-D-glucosamine + 24 UDP  (cytoplasm)
   Genes: HPNQ315_RS02890

13. anteisopentadecanoyl-lipoteichoic acid synthesis (n=24), linked, N-acetylglucosamine substituted, EC 2.7.8.-
   Anteisopentadecanoyllipoteichoic acid (n=24), linked, unsubstituted + 24 UDP-N-acetyl-alpha-D-glucosamine(2-) <-> Anteisopentadecanoyllipoteichoic acid (n=24), linked, N-acetyl-D-glucosamine + 24 proton + 24 UDP  (cytoplasm)
   Genes: HPNQ315_RS02890

14. anteisoheptadecanoyl-lipoteichoic acid synthesis (n=24), linked, N-acetylglucosamine substituted, EC 2.7.8.-
   Anteisoheptadecanoyllipoteichoic acid (n=24), linked, unsubstituted + 24 UDP-N-acetyl-alpha-D-glucosamine(2-) <-> Anteisoheptadecanoyllipoteichoic acid (n=24), linked, N-acetyl-D-glucosamine + 24 proton + 24 UDP  (cytoplasm)
   Genes: HPNQ315_RS02890

15. isotetradecanoyl-lipoteichoic acid synthesis (n=24), linked, N-acetylglucosamine substituted, EC 2.7.8.-
   Isotetradecanoyllipoteichoic acid (n=24), linked, unsubstituted + 24 UDP-N-acetyl-alpha-D-glucosamine(2-) <-> 24 proton + Isotetradecanoyllipoteichoic acid (n=24), linked, N-acetyl-D-glucosamine + 24 UDP  (cytoplasm)
   Genes: HPNQ315_RS02890

16. isopentadecanoyl-lipoteichoic acid synthesis (n=24), linked, N-acetylglucosamine substituted, EC 2.7.8.-
   Isopentadecanoyllipoteichoic acid (n=24), linked, unsubstituted + 24 UDP-N-acetyl-alpha-D-glucosamine(2-) <-> 24 proton + Isopentadecanoyllipoteichoic acid (n=24), linked, N-acetyl-D-glucosamine + 24 UDP  (cytoplasm)
   Genes: HPNQ315_RS02890

17. isohexadecanoyl-lipoteichoic acid synthesis (n=24), linked, N-acetylglucosamine substituted, EC 2.7.8.-
   Isohexadecanoyllipoteichoic acid (n=24), linked, unsubstituted + 24 UDP-N-acetyl-alpha-D-glucosamine(2-) <-> 24 proton + Isohexadecanoyllipoteichoic acid (n=24), linked, N-acetyl-D-glucosamine + 24 UDP  (cytoplasm)
   Genes: HPNQ315_RS02890

18. isoheptadecanoyl-lipoteichoic acid synthesis (n=24), linked, N-acetylglucosamine substituted, EC 2.7.8.-
   Isoheptadecanoyllipoteichoic acid (n=24), linked, unsubstituted + 24 UDP-N-acetyl-alpha-D-glucosamine(2-) <-> 24 proton + Isoheptadecanoyllipoteichoic acid (n=24), linked, N-acetyl-D-glucosamine + 24 UDP  (cytoplasm)
   Genes: HPNQ315_RS02890

19. UDP-N-acetylenolpyruvoylglucosamine reductase, EC 1.1.1.158
   proton + Nicotinamide adenine dinucleotide phosphate - reduced + UDP-N-acetyl-3-O-(1-carboxyvinyl)-D-glucosamine -> Nicotinamide adenine dinucleotide phosphate + UDP-N-acetylmuramate  (cytoplasm)
   Genes: HPNQ315_RS05685 or WP_000890970.1

20. UDP-N-acetylmuramoyl-L-alanine synthetase, EC 6.3.2.8
   L-alanine + ATP + UDP-N-acetylmuramate -> ADP + proton + hydrogenphosphate + UDP-N-acetylmuramoyl-L-alanine  (cytoplasm)
   Genes: HPNQ315_RS06965 or WP_000897536.1

21. UDP-N-acetylmuramoyl-L-alanyl-D-glutamate synthetase, EC 6.3.2.9
   ATP + D-Glutamate + UDP-N-acetylmuramoyl-L-alanine -> ADP + proton + hydrogenphosphate + UDP-N-acetylmuramoyl-L-alanyl-D-glutamate  (cytoplasm)
   Genes: WP_000703510.1 or HPNQ315_RS07655

22. UDP-N-acetylmuramoyl-L-alanyl-D-glutamate:L-lysine ligase
   ATP + L-lysine + UDP-N-acetylmuramoyl-L-alanyl-D-glutamate <-> ADP + proton + hydrogenphosphate + UDP-N-acetylmuramoyl-L-alanyl-alpha-D-glutamyl-L-lysine  (cytoplasm)
   Genes: WP_000816603.1 or HPNQ315_RS00220

23. UDP-N-acetylmuramoyl-L-alanyl-D-glutamyl-meso-2,6-diaminopimelate synthetase, EC 6.3.2.13
   meso-2,6-Diaminoheptanedioate + ATP + UDP-N-acetylmuramoyl-L-alanyl-D-glutamate -> ADP + proton + hydrogenphosphate + UDP-N-acetylmuramoyl-L-alanyl-D-gamma-glutamyl-meso-2,6-diaminopimelate  (cytoplasm)
   Genes: HPNQ315_RS00725

24. UDP-N-acetylmuramoyl-L-alanyl-D-glutamyl-meso-2,6-diaminopimeloyl-D-alanyl-D-alanine synthetase, EC 6.3.2.15
   D-Alanyl-D-alanine + ATP + UDP-N-acetylmuramoyl-L-alanyl-D-gamma-glutamyl-meso-2,6-diaminopimelate -> ADP + proton + hydrogenphosphate + UDP-N-acetylmuramoyl-L-alanyl-D-glutamyl-meso-2,6-diaminopimeloyl-D-alanyl-D-alanine  (cytoplasm)

25. phospho-N-acetylmuramoyl-pentapeptide-transferase (meso-2,6-diaminopimelate), EC 2.7.8.13
   Undecaprenyl phosphate + UDP-N-acetylmuramoyl-L-alanyl-D-glutamyl-meso-2,6-diaminopimeloyl-D-alanyl-D-alanine -> Undecaprenyl-diphospho-N-acetylmuramoyl-L-alanyl-D-glutamyl-meso-2,6-diaminopimeloyl-D-alanyl-D-alanine + UMP  (cytoplasm)
   Genes: WP_000967171.1 or HPNQ315_RS07660

26. UDP-N-acetylglucosamine-N-acetylmuramyl-(pentapeptide)pyrophosphoryl-undecaprenol N-acetylglucosamine transferase, EC 2.4.1.227
   UDP-N-acetyl-alpha-D-glucosamine(2-) + Undecaprenyl-diphospho-N-acetylmuramoyl-L-alanyl-D-glutamyl-meso-2,6-diaminopimeloyl-D-alanyl-D-alanine -> proton + Undecaprenyl-diphospho-N-acetylmuramoyl-(N-acetylglucosamine)-L-ala-D-glu-meso-2,6-diaminopimeloyl-D-ala-D-ala + UDP  (cytoplasm)
   Genes: WP_000666630.1 or HPNQ315_RS07505

27. glutamine synthetase (uaagmda), EC 6.3.1.2
   ATP + Ammonium + Undecaprenyl-diphospho-N-acetylmuramoyl-(N-acetylglucosamine)-L-ala-D-glu-meso-2,6-diaminopimeloyl-D-ala-D-ala -> ADP + proton + hydrogenphosphate + Undecaprenyl-diphospho-N-acetylmuramoyl-(N-acetylglucosamine)-L-alanyl-D-glutaminyl-meso-2,6-diaminopimeloyl-D-alanyl-D-alanine  (cytoplasm)
   Genes: HPNQ315_RS05200

28. Peptidoglycan subunit synthesis
   Peptidoglycan polymer (n-1 subunits) + proton + Undecaprenyl-diphospho-N-acetylmuramoyl-(N-acetylglucosamine)-L-ala-D-glu-meso-2,6-diaminopimeloyl-D-ala-D-ala -> Peptidoglycan polymer (n subunits) + Carbon dioxide + Undecaprenyl diphosphate  (cytoplasm)
   Genes: HPNQ315_RS06830

29. undecaprenyl-diphosphatase, EC 3.6.1.27
   Water + Undecaprenyl diphosphate -> proton + hydrogenphosphate + Undecaprenyl phosphate  (cytoplasm)

30. UDP-N-acetylglucosamine:undecaprenylphosphate N-acetylglucosamine -1-phosphate transferase, EC 2.7.8.33
   UDP-N-acetyl-alpha-D-glucosamine(2-) + Undecaprenyl phosphate -> UMP + Undecaprenyl diphospho N-acetyl-glucosamine  (cytoplasm)
   Genes: HPNQ315_RS02890

31. phospho-N-acetylmuramoyl-pentapeptide-transferase (gamma-glutamate), EC 2.7.8.13
   UDP-N-acetylmuramoyl-L-alanyl-gamma-D-glutamyl-L-lysyl-D-alanyl-D-alanine + Undecaprenyl phosphate -> Undecaprenyl-diphospho-N-acetylmuramoyl-L-alanyl-gamma-D-glutamyl-L-lysyl-D-alanyl-D-alanine + UMP  (cytoplasm)
   Genes: WP_000967171.1 or HPNQ315_RS07660

32. UDP-N-acetylglucosamine-N-acetylmuramyl-(pentapeptide)pyrophosphoryl-undecaprenol N-acetylglucosamine transferase, EC 2.4.1.227
   Undecaprenyl-diphospho-N-acetylmuramoyl-L-alanyl-gamma-D-glutamyl-L-lysyl-D-alanyl-D-alanine + UDP-N-acetyl-alpha-D-glucosamine(2-) -> proton + Undecaprenyl-diphospho-N-acetylmuramoyl-(N-acetylglucosamine)-L-alanyl-gamma-D-glutamyl-L-lysyl-D-alanyl-D-alanine + UDP  (cytoplasm)
   Genes: WP_000666630.1 or HPNQ315_RS07505

33. glutamine synthetase (uaaGgla), EC 6.3.1.2
   ATP + Ammonium + Undecaprenyl-diphospho-N-acetylmuramoyl-(N-acetylglucosamine)-L-alanyl-gamma-D-glutamyl-L-lysyl-D-alanyl-D-alanine -> ADP + proton + hydrogenphosphate + Undecaprenyl-diphospho-N-acetylmuramoyl-(N-acetylglucosamine)-L-alanyl-D-isoglutaminyl-L-lysyl-D-alanyl-D-alanine  (cytoplasm)
   Genes: HPNQ315_RS05200

34. Undecaprenyl diphosphate synthase, EC 2.5.1.31
   Farnesyl diphosphate + 8 Isopentenyl diphosphate -> 8 Diphosphate + Undecaprenyl diphosphate  (cytoplasm)
   Genes: HPNQ315_RS01975

35. URFGTT, EC 2.1.1.-
   2-Octaprenyl-6-methoxy-1,4-benzoquinone + S-Adenosyl-L-methionine -> 2-Octaprenyl-3-methyl-6-methoxy-1,4-benzoquinone + S-Adenosyl-L-homocysteine + proton  (cytoplasm)
   Genes: 981212.3.150_13.peg

Genes: HPNQ315_RS02890, WP_000816603.1, HPNQ315_RS00220, WP_000967171.1, HPNQ315_RS07660, HPNQ315_RS04760, WP_000893807.1, 981212.3.1398_5_4.peg, HPNQ315_RS05200, WP_001872470.1, HPNQ315_RS03435, HPNQ315_RS00645, HPNQ315_RS06830, 981212.3.452_3.peg, 981212.3.937_3.peg, HPNQ315_RS00725, WP_000666630.1, HPNQ315_RS07505, WP_000703510.1, HPNQ315_RS07655, HPNQ315_RS06965, WP_000897536.1, HPNQ315_RS05685, WP_000890970.1, HPNQ315_RS01975, 981212.3.150_13.peg